One subsystem of SGB_006 (petemeng/metagenomics-best-practices), a genome-scale metabolic model of an organism or community that the file does not name: 3 reactions and 3 genes.

1. UDPglucose 4-epimerase, EC 5.1.3.2
   UDP-glucose <-> UDP-galactose  (cytosol)
   Genes: SGB_006__k141_19013_2 or SGB_006__k141_31911_3 or SGB_006__k141_42715_3

2. UDP-N-acetyl-D-glucosamine 4-epimerase, EC 5.1.3.2
   UDP-N-acetylglucosamine <-> UDP-N-acetyl-D-galactosamine  (cytosol)
   Genes: SGB_006__k141_19013_2 or SGB_006__k141_31911_3 or SGB_006__k141_42715_3

3. dTDPglucose 4-epimerase, EC 5.1.3.2
   dTDPglucose <-> dTDP-galactose  (cytosol)
   Genes: SGB_006__k141_19013_2 or SGB_006__k141_31911_3 or SGB_006__k141_42715_3

Genes: SGB_006__k141_19013_2, SGB_006__k141_31911_3, SGB_006__k141_42715_3

Subsystem: mycolyl-arabinogalactan-peptidoglycan complex biosynthesis